A KEGG organism pathway
Organism: Bacillus sp. BH072 (Prokaryotes > Bacteria > Bacilli > Bacillus)
Derived from the reference map by orthology, which does not show that the pathway is active here.

[Reactions]
  L-Glutamate => L-Glutamyl 5-phosphate. ATP + L-Glutamate <=> ADP + L-Glutamyl 5-phosphate (R00239, EC 2.7.2.11). Catalysed by glutamate 5-kinase: OY17_09565, OY17_12455.
  L-Glutamyl 5-phosphate => L-Glutamate 5-semialdehyde. L-Glutamate 5-semialdehyde + Orthophosphate + NADP+ <=> L-Glutamyl 5-phosphate + NADPH + H+ (R03313, EC 1.2.1.41). Catalysed by glutamate-5-semialdehyde dehydrogenase: proA (OY17_09570).

The pathway described above: Carbapenem biosynthesis - Bacillus sp. BH072
KEGG pathway bacb00332
Class: Metabolism > Biosynthesis of other secondary metabolites
